Pathway: Purine metabolism - Aggregatibacter actinomycetemcomitans 624
KEGG pathway aact00230
Organism: Aggregatibacter actinomycetemcomitans 624 (Prokaryotes > Bacteria > other Gammaproteobacteria > Aggregatibacter)
Derived from the reference map by orthology, which does not show that the pathway is active here.
Class: Metabolism > Nucleotide metabolism

Guanine ribonucleotide biosynthesis, IMP => GDP,GTP (module M00050, complete in this genome):
Step 1: IMP => Xanthosine 5'-phosphate. IMP + NAD+ + H2O <=> Xanthosine 5'-phosphate + NADH + H+ (R01130, EC 1.1.1.205). Catalysed by IMP dehydrogenase: ACT75_10415.
Step 2: Xanthosine 5'-phosphate => GMP. ATP + Xanthosine 5'-phosphate + Ammonia <=> AMP + Diphosphate + GMP (R01230, EC 6.3.5.2). Catalysed by GMP synthase (glutamine-hydrolysing): guaA (ACT75_01940). Alternatively: ATP + Xanthosine 5'-phosphate + L-Glutamine + H2O <=> AMP + Diphosphate + GMP + L-Glutamate (R01231, EC 6.3.5.2). Catalysed by GMP synthase (glutamine-hydrolysing): guaA.
Step 3: GMP <=> GDP. ATP + GMP <=> ADP + GDP (R00332, EC 2.7.4.8). Catalysed by guanylate kinase: ACT75_07585.
Step 4: GDP <=> GTP. ATP + GDP <=> ADP + GTP (R00330, EC 2.7.4.6). Catalysed by nucleoside-diphosphate kinase: ACT75_07735.

Adenine ribonucleotide biosynthesis, IMP => ADP,ATP (module M00049, complete in this genome):
Step 1: IMP => N6-(1,2-Dicarboxyethyl)-AMP. GTP + IMP + L-Aspartate <=> GDP + Orthophosphate + N6-(1,2-Dicarboxyethyl)-AMP (R01135, EC 6.3.4.4). Catalysed by adenylosuccinate synthase: ACT75_02600.
Step 2: N6-(1,2-Dicarboxyethyl)-AMP => AMP. N6-(1,2-Dicarboxyethyl)-AMP <=> Fumarate + AMP (R01083, EC 4.3.2.2). Catalysed by adenylosuccinate lyase: ACT75_05635.
Step 3: AMP <=> ADP. ATP + AMP <=> 2 ADP (R00127, EC 2.7.4.3). Catalysed by adenylate kinase: ACT75_01995.
Step 4: ADP <=> ATP. ATP + NDP <=> ADP + Nucleoside triphosphate (R00331, EC 2.7.4.6). Catalysed by nucleoside-diphosphate kinase: ACT75_07735.

Deoxyribonucleotide biosynthesis, ADP/GDP/CDP/UDP => dATP/dGTP/dCTP/dUTP (module M00053, complete in this genome):
Step 1: ADP => dADP. dADP + Thioredoxin disulfide + H2O <=> Thioredoxin + ADP (R02017, EC 1.17.4.1). Catalysed by ribonucleoside-diphosphate reductase alpha chain: ACT75_11025, ACT75_11375; ribonucleoside-diphosphate reductase beta chain: ACT75_11010, ACT75_11370.
Step 2: dADP <=> dATP. ATP + dADP <=> ADP + dATP (R01137, EC 2.7.4.6). Catalysed by nucleoside-diphosphate kinase: ACT75_07735.
Step 3: New starting compound: GDP => dGDP. dGDP + Thioredoxin disulfide + H2O <=> GDP + Thioredoxin (R02019, EC 1.17.4.1). Catalysed by ribonucleoside-diphosphate reductase alpha chain: ACT75_11025, ACT75_11375; ribonucleoside-diphosphate reductase beta chain: ACT75_11010, ACT75_11370.
Step 4: dGDP <=> dGTP. ATP + dGDP <=> ADP + dGTP (R01857, EC 2.7.4.6). Catalysed by nucleoside-diphosphate kinase: ACT75_07735.
Step 5: New starting compound: CDP => dCDP. dCDP + Thioredoxin disulfide + H2O <=> Thioredoxin + CDP (R02024, EC 1.17.4.1). Catalysed by ribonucleoside-diphosphate reductase alpha chain: ACT75_11025, ACT75_11375; ribonucleoside-diphosphate reductase beta chain: ACT75_11010, ACT75_11370.
Step 6: dCDP => dCTP. ATP + dCDP <=> ADP + dCTP (R02326, EC 2.7.4.6). Catalysed by nucleoside-diphosphate kinase: ACT75_07735.
Step 7: New starting compound: UDP => dUDP. dUDP + Thioredoxin disulfide + H2O <=> Thioredoxin + UDP (R02018, EC 1.17.4.1). Catalysed by ribonucleoside-diphosphate reductase alpha chain: ACT75_11025, ACT75_11375; ribonucleoside-diphosphate reductase beta chain: ACT75_11010, ACT75_11370.
Step 8: dUDP => dUTP. ATP + dUDP <=> ADP + dUTP (R02331, EC 2.7.4.6). Catalysed by nucleoside-diphosphate kinase: ACT75_07735.

Adenine ribonucleotide degradation, AMP => Urate (module M00958, partly present):
Step 1: AMP => IMP. Reaction R00181. No gene is listed for this step.
Step 2: IMP => Inosine. IMP + H2O <=> Inosine + Orthophosphate (R01126, EC 3.1.3.5, 3.1.3.-). Catalysed by 5'/3'-nucleotidase: ACT75_07700; 5'-nucleotidase / UDP-sugar diphosphatase: ACT75_06485; GMP/IMP 5'-nucleotidase: ACT75_04115.
Step 3: From the substrate of step 1: AMP => Adenosine. AMP + H2O <=> Adenosine + Orthophosphate (R00183, EC 3.1.3.5). Catalysed by 5'/3'-nucleotidase: ACT75_07700; 5'-nucleotidase / UDP-sugar diphosphatase: ACT75_06485.
Step 4: Adenosine => Inosine. Adenosine + H2O <=> Inosine + Ammonia (R01560, EC 3.5.4.4). Catalysed by purine-nucleoside/S-methyl-5'-thioadenosine phosphorylase / adenosine deaminase: ACT75_04210.
Step 5: Inosine <=> Hypoxanthine. Inosine + Orthophosphate <=> Hypoxanthine + alpha-D-Ribose 1-phosphate (R01863, EC 2.4.2.1). Catalysed by purine-nucleoside phosphorylase: deoD (ACT75_07510); purine-nucleoside/S-methyl-5'-thioadenosine phosphorylase / adenosine deaminase: ACT75_04210.
Step 6: Hypoxanthine => Xanthine. Reaction R01768 or R01769. No gene is listed for this step.
Step 7: Xanthine => Urate. Reaction R02103 or R02107. No gene is listed for this step.

Guanine ribonucleotide degradation, GMP => Urate (module M00959, partly present):
Step 1: GMP => Guanosine. GMP + H2O <=> Guanosine + Orthophosphate (R01227, EC 3.1.3.5, 3.1.3.-). Catalysed by 5'/3'-nucleotidase: ACT75_07700; 5'-nucleotidase / UDP-sugar diphosphatase: ACT75_06485; GMP/IMP 5'-nucleotidase: ACT75_04115.
Step 2: Guanosine <=> Guanine. Guanosine + Orthophosphate <=> Guanine + alpha-D-Ribose 1-phosphate (R02147, EC 2.4.2.1). Catalysed by purine-nucleoside phosphorylase: deoD; purine-nucleoside/S-methyl-5'-thioadenosine phosphorylase / adenosine deaminase: ACT75_04210.
Step 3: Guanine => Xanthine. Reaction R01676. No gene is listed for this step.
Step 4: Xanthine => Urate. Reaction R02103 or R02107. No gene is listed for this step.

Further reactions:
* 2-(Formamido)-N1-(5'-phosphoribosyl)acetamidine => Aminoimidazole ribotide. ATP + 2-(Formamido)-N1-(5'-phosphoribosyl)acetamidine <=> ADP + Orthophosphate + Aminoimidazole ribotide (R04208, EC 6.3.3.1). Catalysed by phosphoribosylformylglycinamidine cyclo-ligase: ACT75_06625.
* 1-(5'-Phosphoribosyl)-5-amino-4-(N-succinocarboxamide)-imidazole <=> 1-(5'-Phosphoribosyl)-5-amino-4-imidazolecarboxamide. 1-(5'-Phosphoribosyl)-5-amino-4-(N-succinocarboxamide)-imidazole <=> Fumarate + 1-(5'-Phosphoribosyl)-5-amino-4-imidazolecarboxamide (R04559, EC 4.3.2.2). Catalysed by adenylosuccinate lyase: ACT75_05635.
* 5-Hydroxyisourate => 5-Hydroxy-2-oxo-4-ureido-2,5-dihydro-1H-imidazole-5-carboxylate. 5-Hydroxyisourate + H2O <=> 5-Hydroxy-2-oxo-4-ureido-2,5-dihydro-1H-imidazole-5-carboxylate (R06601, EC 3.5.2.17). Catalysed by 5-hydroxyisourate hydrolase: ACT75_01950.
* D-Ribose 5-phosphate => 5-Phospho-alpha-D-ribose 1-diphosphate. ATP + D-Ribose 5-phosphate <=> AMP + 5-Phospho-alpha-D-ribose 1-diphosphate (R01049, EC 2.7.6.1). Catalysed by ribose-phosphate pyrophosphokinase: ACT75_02045.
* 1-(5'-Phosphoribosyl)-5-amino-4-imidazolecarboxamide <=> 5-Amino-4-imidazolecarboxyamide. 1-(5'-Phosphoribosyl)-5-amino-4-imidazolecarboxamide + Diphosphate <=> 5-Amino-4-imidazolecarboxyamide + 5-Phospho-alpha-D-ribose 1-diphosphate (R04378, EC 2.4.2.7). Catalysed by adenine phosphoribosyltransferase: ACT75_00585.
* Hypoxanthine => IMP. IMP + Diphosphate <=> Hypoxanthine + 5-Phospho-alpha-D-ribose 1-diphosphate (R01132, EC 2.4.2.8). Catalysed by hypoxanthine phosphoribosyltransferase: ACT75_07405.
* Adenine <=> Deoxyadenosine. Deoxyadenosine + Orthophosphate <=> Adenine + 2-Deoxy-D-ribose 1-phosphate (R02557, EC 2.4.2.1). Catalysed by purine-nucleoside phosphorylase: deoD.
* dAMP <=> dADP. ATP + dAMP <=> ADP + dADP (R01547, EC 2.7.4.3). Catalysed by adenylate kinase: ACT75_01995.
* dAMP <=> Deoxyadenosine. dAMP + H2O <=> Deoxyadenosine + Orthophosphate (R02088, EC 3.1.3.5, 3.1.3.89). Catalysed by 5'/3'-nucleotidase: ACT75_07700; 5'-deoxynucleotidase: ACT75_00955; 5'-nucleotidase / UDP-sugar diphosphatase: ACT75_06485.
* Deoxyinosine <=> Hypoxanthine. Deoxyinosine + Orthophosphate <=> Hypoxanthine + 2-Deoxy-D-ribose 1-phosphate (R02748, EC 2.4.2.1). Catalysed by purine-nucleoside phosphorylase: deoD.
* AMP <=> Adenine. AMP + Diphosphate <=> Adenine + 5-Phospho-alpha-D-ribose 1-diphosphate (R00190, EC 2.4.2.7). Catalysed by adenine phosphoribosyltransferase: ACT75_00585.
* Adenosine <=> Adenine. Adenosine + Orthophosphate <=> Adenine + alpha-D-Ribose 1-phosphate (R01561, EC 2.4.2.1). Catalysed by purine-nucleoside phosphorylase: deoD; purine-nucleoside/S-methyl-5'-thioadenosine phosphorylase / adenosine deaminase: ACT75_04210.
* Xanthine => Xanthosine 5'-phosphate. Xanthosine 5'-phosphate + Diphosphate <=> Xanthine + 5-Phospho-alpha-D-ribose 1-diphosphate (R02142, EC 2.4.2.22, 2.4.2.8). Catalysed by hypoxanthine phosphoribosyltransferase: ACT75_07405; xanthine phosphoribosyltransferase: ACT75_04500.
* Xanthosine 5'-phosphate => Xanthosine. Xanthosine 5'-phosphate + H2O <=> Xanthosine + Orthophosphate (R02719, EC 3.1.3.5). Catalysed by 5'/3'-nucleotidase: ACT75_07700; 5'-nucleotidase / UDP-sugar diphosphatase: ACT75_06485.
* Xanthosine <=> Xanthine. Xanthosine + Orthophosphate <=> Xanthine + alpha-D-Ribose 1-phosphate (R02297, EC 2.4.2.1). Catalysed by purine-nucleoside phosphorylase: deoD.
* Carbamoyl phosphate => HCO3- + Ammonia. ATP + Ammonia + HCO3- <=> ADP + Carbamoyl phosphate + H2O (R00150, EC 2.7.2.2). Catalysed by carbamate kinase: ACT75_03805.
* P1,P4-Bis(5'-adenosyl)tetraphosphate => ADP. P1,P4-Bis(5'-adenosyl)tetraphosphate + H2O <=> 2 ADP (R00125, EC 3.6.1.41). Catalysed by bis(5'-nucleosyl)-tetraphosphatase (symmetrical): apaH (ACT75_05605).
* ATP => AMP. ATP + H2O <=> AMP + Diphosphate (R00087, EC 3.6.1.9). Catalysed by nucleoside triphosphate diphosphatase: ACT75_05100.
* ATP => 3',5'-Cyclic AMP. ATP <=> 3',5'-Cyclic AMP + Diphosphate (R00089, EC 4.6.1.1). Catalysed by adenylate cyclase, class 1: ACT75_04930.
* 3',5'-Cyclic AMP => AMP. 3',5'-Cyclic AMP + H2O <=> AMP (R00191, EC 3.1.4.53). Catalysed by 3',5'-cyclic-AMP phosphodiesterase: ACT75_08020.
* ATP => dATP. ATP + Formate <=> dATP + CO2 + H2O (R11634, EC 1.1.98.6). Catalysed by ribonucleoside-triphosphate reductase (formate): ACT75_08635.
* Guanine => GMP. GMP + Diphosphate <=> Guanine + 5-Phospho-alpha-D-ribose 1-diphosphate (R01229, EC 2.4.2.22, 2.4.2.8). Catalysed by hypoxanthine phosphoribosyltransferase: ACT75_07405; xanthine phosphoribosyltransferase: ACT75_04500.
* dGTP => dGMP. dGTP + H2O <=> dGMP + Diphosphate (R01855, EC 3.6.1.-). Catalysed by XTP/dITP diphosphohydrolase: ACT75_03565.
* dGMP <=> Deoxyguanosine. dGMP + H2O <=> Deoxyguanosine + Orthophosphate (R01968, EC 3.1.3.5, 3.1.3.89). Catalysed by 5'/3'-nucleotidase: ACT75_07700; 5'-deoxynucleotidase: ACT75_00955; 5'-nucleotidase / UDP-sugar diphosphatase: ACT75_06485.
* dGMP <=> dGDP. ATP + dGMP <=> ADP + dGDP (R02090, EC 2.7.4.8). Catalysed by guanylate kinase: ACT75_07585.
* N6-Succino-2-amino-2'-deoxyadenylate => dZMP. N6-Succino-2-amino-2'-deoxyadenylate <=> dZMP + Fumarate (R12851, EC 4.3.2.2). Catalysed by adenylosuccinate lyase: ACT75_05635.
* dZMP => dZDP. dZMP + ATP <=> dZDP + ADP (R12852, EC 2.7.4.8). Catalysed by guanylate kinase: ACT75_07585.
* dZDP => dZTP. dZDP + ATP <=> dZTP + ADP (R12853, EC 2.7.4.6). Catalysed by nucleoside-diphosphate kinase: ACT75_07735.
* Deoxyguanosine <=> Guanine. Deoxyguanosine + Orthophosphate <=> Guanine + 2-Deoxy-D-ribose 1-phosphate (R01969, EC 2.4.2.1). Catalysed by purine-nucleoside phosphorylase: deoD.
* dGTP => Deoxyguanosine. dGTP + H2O <=> Deoxyguanosine + Triphosphate (R01856, EC 3.1.5.1). Catalysed by dGTPase: ACT75_00295.
* GTP => GMP. GTP + H2O <=> GMP + Diphosphate (R00426, EC 3.6.1.9). Catalysed by nucleoside triphosphate diphosphatase: ACT75_05100.
* GTP => Guanosine 3'-diphosphate 5'-triphosphate. ATP + GTP <=> AMP + Guanosine 3'-diphosphate 5'-triphosphate (R00429, EC 2.7.6.5). Catalysed by GTP pyrophosphokinase: relA (ACT75_05315); GTP diphosphokinase / guanosine-3',5'-bis(diphosphate) 3'-diphosphatase: ACT75_07595.
* Guanosine 3'-diphosphate 5'-triphosphate <=> Guanosine 3',5'-bis(diphosphate). Guanosine 3'-diphosphate 5'-triphosphate + H2O <=> Guanosine 3',5'-bis(diphosphate) + Orthophosphate (R03409, EC 3.6.1.11, 3.6.1.40). Catalysed by exopolyphosphatase / guanosine-5'-triphosphate,3'-diphosphate pyrophosphatase: ACT75_04950.
* Guanosine 3',5'-bis(diphosphate) <=> GDP. Guanosine 3',5'-bis(diphosphate) + H2O <=> GDP + Diphosphate (R00336, EC 3.1.7.2). Catalysed by GTP diphosphokinase / guanosine-3',5'-bis(diphosphate) 3'-diphosphatase: ACT75_07595.
* GTP => 3',5'-Cyclic GMP. GTP <=> 3',5'-Cyclic GMP + Diphosphate (R00434, EC 4.6.1.1). Catalysed by adenylate cyclase, class 1: ACT75_04930.
* GTP => dGTP. GTP + Formate <=> dGTP + CO2 + H2O (R11633, EC 1.1.98.6). Catalysed by ribonucleoside-triphosphate reductase (formate): ACT75_08635.
* IDP <=> ITP. ATP + IDP <=> ADP + ITP (R00722, EC 2.7.4.6). Catalysed by nucleoside-diphosphate kinase: ACT75_07735.
* ITP => IMP. ITP + H2O <=> IMP + Diphosphate (R00720, EC 3.6.1.66). Catalysed by XTP/dITP diphosphohydrolase: ACT75_03565; nucleoside triphosphate diphosphatase: ACT75_05100.
* ADP-ribose => D-Ribose 5-phosphate. ADP-ribose + H2O <=> AMP + D-Ribose 5-phosphate (R01054, EC 3.6.1.13, 3.6.1.-). Catalysed by ADP-ribose diphosphatase: nudF (ACT75_08025); ADP compounds hydrolase: ACT75_04120.
* XTP => Xanthosine 5'-phosphate. XTP + H2O <=> Xanthosine 5'-phosphate + Diphosphate (R02720, EC 3.6.1.66). Catalysed by XTP/dITP diphosphohydrolase: ACT75_03565.
* dIDP <=> dITP. ATP + dIDP <=> ADP + dITP (R03530, EC 2.7.4.6). Catalysed by nucleoside-diphosphate kinase: ACT75_07735.
* dITP => 2'-Deoxyinosine 5'-phosphate. dITP + H2O <=> 2'-Deoxyinosine 5'-phosphate + Diphosphate (R03531, EC 3.6.1.66). Catalysed by XTP/dITP diphosphohydrolase: ACT75_03565.
* 2',3'-Cyclic AMP => 3'-AMP. 2',3'-Cyclic AMP + H2O <=> 3'-AMP (R03537, EC 3.1.4.16). Catalysed by 2',3'-cyclic-nucleotide 2'-phosphodiesterase / 3'-nucleotidase: cpdB (ACT75_00825).
* 3'-AMP => Adenosine. 3'-AMP + H2O <=> Adenosine + Orthophosphate (R01562, EC 3.1.3.6). Catalysed by 2',3'-cyclic-nucleotide 2'-phosphodiesterase / 3'-nucleotidase: cpdB; 5'/3'-nucleotidase: ACT75_07700.
* 2',3'-Cyclic GMP => Guanosine 3'-phosphate. 2',3'-Cyclic GMP + H2O <=> Guanosine 3'-phosphate (R05135, EC 3.1.4.16). Catalysed by 2',3'-cyclic-nucleotide 2'-phosphodiesterase / 3'-nucleotidase: cpdB.
* Guanosine 3'-phosphate => Guanosine. Guanosine 3'-phosphate + H2O <=> Guanosine + Orthophosphate (R02148, EC 3.1.3.6). Catalysed by 2',3'-cyclic-nucleotide 2'-phosphodiesterase / 3'-nucleotidase: cpdB; 5'/3'-nucleotidase: ACT75_07700.

Modules complete in this genome:
* Adenine ribonucleotide biosynthesis, IMP => ADP,ATP (M00049)
* Guanine ribonucleotide biosynthesis, IMP => GDP,GTP (M00050)
* Deoxyribonucleotide biosynthesis, ADP/GDP/CDP/UDP => dATP/dGTP/dCTP/dUTP (M00053)
* PRPP biosynthesis, ribose-5P => PRPP (M00005)
